One subsystem of AGORA2 Acinetobacter pittii ANC 3678, a genome-scale metabolic model of Acinetobacter pittii ANC 3678, version 2.01: 21 reactions and 38 genes.

reaction | equation | compartment | EC | gene rule | PMID
aldehyde dehydrogenase (aminoacetaldehyde, nad[c]) | Aminoacetaldehyde + Water + Nicotinamide adenine dinucleotide ⇌ Glycine + 2 proton + Nicotinamide adenine dinucleotide - reduced | cytosol | 1.2.1.3 | F930_RS18930 or F930_RS12120 or F930_RS19795 or F930_RS14095 or F930_RS19125 or WP_005068628.1 | -
acetate kinase | Acetate + ATP ⇌ Acetyl phosphate + ADP | cytosol | 2.7.2.1 | WP_005066132.1 or F930_RS07740 | -
phosphotransacetylase | Acetyl-CoA + hydrogenphosphate ⇌ Acetyl phosphate + Coenzyme A | cytosol | 2.3.1.8 | F930_RS07735 or WP_005066129.1 | -
(R)-Acetoin racemase | (R)-Acetoin ⇌ (S)-Acetoin | cytosol | - | F930_RS21210 or WP_000043044.1 | -
2-Oxogluterate synthase | Carbon dioxide + Nicotinamide adenine dinucleotide - reduced + Succinyl-CoA → 2-Oxoglutarate + Coenzyme A + Nicotinamide adenine dinucleotide | cytosol | 1.2.4.2, 1.8.1.4, 2.3.1.61 | F930_RS05940 or F930_RS05950 or F930_RS05945 | -
alcohol dehydrogenase (glycerol) | D-Glyceraldehyde + proton + Nicotinamide adenine dinucleotide - reduced ⇌ Glycerol + Nicotinamide adenine dinucleotide | cytosol | 1.1.1.1 | F930_RS05870 or F930_RS14110 or WP_002118084.1 or F930_RS14405 or WP_001038512.1 or F930_RS08620 or WP_002126642.1 or WP_000931664.1 | -
L-Lactate dehydrogenase, irreversible | 2 Ferricytochrome c + L-lactate → 2 Ferrocytochrome C + 2 proton + Pyruvate | cytosol | - | F930_RS22285 | -
2-Hydroxyethylenedicarboxylate carboxy-lyase (pyruvate-forming) | Carbon dioxide + Pyruvate ⇌ enol-Oxaloacetate + proton | cytosol | - | WP_005068375.1 | -
2-aceto-2-hydroxybutanoate synthase | 2-Oxobutanoate + proton + Pyruvate → (S)-2-Aceto-2-hydroxybutanoate + Carbon dioxide | cytosol | 2.2.1.6 | WP_002115026.1 | -
D-Lactate Dehydrogenase | D-lactate + Nicotinamide adenine dinucleotide ⇌ proton + Nicotinamide adenine dinucleotide - reduced + Pyruvate | cytosol | 1.1.1.28 | (F930_RS22290 or WP_005071833.1) or (F930_RS22290 or WP_005071833.1) | -
pyruvate decarboxylase | proton + Pyruvate → Acetaldehyde + Carbon dioxide | cytosol | 4.1.1.1 | F930_RS12130 or F930_RS12130 | -
acetaldehyde dehydrogenase (acetylating) | Acetaldehyde + Coenzyme A + Nicotinamide adenine dinucleotide ⇌ Acetyl-CoA + proton + Nicotinamide adenine dinucleotide - reduced | cytosol | 1.2.1.10 | - | -
Acetyl-CoA:carbon-dioxide ligase (ADP-forming) | Acetyl-CoA + Carboxybiotin-carboxyl-carrier protein → Holocarboxylase (biotin covalent bound to Lys residue of apoC) + Malonyl-CoA | cytosol | 6.4.1.2 | F930_RS08410 and F930_RS04950 | -
L-Lactate dehydrogenase (ubiquinone) | L-lactate + Ubiquinone-8 → Pyruvate + Ubiquinol-8 | cytosol | 1.1.2.3 | F930_RS22285 | -
L-Lactate dehydrogenase (menaquinone) | L-lactate + Menaquinone 8 → Menaquinol 8 + Pyruvate | cytosol | 1.1.2.3 | F930_RS22285 | -
Malic Enzyme (NADP) | L-malate + Nicotinamide adenine dinucleotide phosphate → Carbon dioxide + Nicotinamide adenine dinucleotide phosphate - reduced + Pyruvate | cytosol | 1.1.1.40 | F930_RS12850 | -
phosphoenolpyruvate carboxylase | Carbon dioxide + Water + Phosphoenolpyruvate → proton + Oxaloacetate + hydrogenphosphate | cytosol | 4.1.1.31 | WP_005066558.1 or F930_RS08550 | -
D-Lactate dehydrogenase irreversible | 2 Ferricytochrome c + D-lactate → 2 Ferrocytochrome C + 2 proton + Pyruvate | cytosol | 1.1.2.4, 1.1.2.5 | F930_RS22290 or WP_005071833.1 | -
Hydroxyacylglutathione Hydrolase | Water + (R)-S-lactoylglutathionate(1-) → Reduced glutathione + proton + D-lactate | cytosol | 3.1.2.6 | WP_005068466.1 or F930_RS13630 | -
Lactoylglutathione Lyase | Reduced glutathione + methylglyoxal → (R)-S-lactoylglutathionate(1-) | cytosol | 4.4.1.5 | F930_RS12245 or WP_005067992.1 | -
D-lactate dehydrogenase | D-lactate + Ubiquinone-8 → Pyruvate + Ubiquinol-8 | cytosol | 1.1.2.4 | F930_RS22290 or WP_005071833.1 | -

Genes: WP_005068375.1, F930_RS18930, F930_RS12120, F930_RS19795, F930_RS14095, F930_RS19125, WP_005068628.1, F930_RS08410, F930_RS04950, WP_002115026.1, WP_005066132.1, F930_RS07740, F930_RS21210, WP_000043044.1, F930_RS05940, F930_RS05950, F930_RS05945, F930_RS05870, F930_RS14110, WP_002118084.1, F930_RS14405, WP_001038512.1, F930_RS08620, WP_002126642.1, WP_000931664.1, F930_RS22290, WP_005071833.1, WP_005068466.1, F930_RS13630, F930_RS12245, WP_005067992.1, F930_RS22285, F930_RS12850, WP_005066558.1, F930_RS08550, F930_RS07735, WP_005066129.1, F930_RS12130

Subsystem: Pyruvate metabolism